Cardiolipin Biosynthesis CL(i-13:0/18:0/19:0/20:0) (PW326089)

Organism: Mus musculus
Category: Metabolic
Propagated by homology from PW241815

Summary
Cardiolipin (CL) is an important component of the inner mitochondrial membrane where it constitutes about 20% of the total lipid composition. It is essential for the optimal function of numerous enzymes that are involved in mitochondrial energy metabolism (Wikipedia). Cardiolipin biosynthesis occurs mainly in the mitochondria, but there also exists an alternative synthesis route for CDP-diacylglycerol that takes place in the endoplasmic reticulum. This second route may supplement this pathway. All membrane-localized enzymes are coloured dark green in the image. First, dihydroxyacetone phosphate (or glycerone phosphate) from glycolysis is used by the cytosolic enzyme glycerol-3-phosphate dehydrogenase [NAD(+)] to synthesize sn-glycerol 3-phosphate. Second, the mitochondrial outer membrane enzyme glycerol-3-phosphate acyltransferase esterifies an acyl-group to the sn-1 position of sn-glycerol 3-phosphate to form 1-acyl-sn-glycerol 3-phosphate (lysophosphatidic acid or LPA). Third, the enzyme 1-acyl-sn-glycerol-3-phosphate acyltransferase converts LPA into phosphatidic acid (PA or 1,2-diacyl-sn-glycerol 3-phosphate) by esterifying an acyl-group to the sn-2 position of the glycerol backbone. PA is then transferred to the inner mitochondrial membrane to continue cardiolipin synthesis. Fourth, magnesium-dependent phosphatidate cytidylyltransferase catalyzes the conversion of PA into CDP-diacylglycerol. Fifth, CDP-diacylglycerol--glycerol-3-phosphate 3-phosphatidyltransferase synthesizes phosphatidylglycerophosphate (PGP). Sixth, phosphatidylglycerophosphatase and protein-tyrosine phosphatase dephosphorylates PGP to form phosphatidylglycerol (PG). Last, cardiolipin synthase catalyzes the synthesis of cardiolipin by transferring a phosphatidyl group from a second CDP-diacylglycerol to PG. It requires a divalent metal cation cofactor.

Proteins
Glycerol-3-phosphate dehydrogenase [NAD(+)], cytoplasmic (Gpd1, P13707); Glycerol-3-phosphate dehydrogenase [NAD(+)], cytoplasmic (Gpd1, Q5DTS5); 1-Acyl-sn-glycerol-3-phosphate acyltransferase epsilon (Agpat5, Q9D1E8); 1-acyl-sn-glycerol-3-phosphate acyltransferase epsilon (Agpat5, Q8CGN6); Phosphatidate cytidylyltransferase 2 (Cds2, Q99L43); Phosphatidate cytidylyltransferase 2 (Cds2, Q6NSU1); CDP-diacylglycerol--glycerol-3-phosphate 3-phosphatidyltransferase, mitochondrial (Pgs1, Q8BHF7); CDP-diacylglycerol--glycerol-3-phosphate 3-phosphatidyltransferase, mitochondrial (Pgs1, Q8R4R7); Phosphatidylglycerophosphatase and protein-tyrosine phosphatase 1 (Ptpmt1, Q66GT5); Phosphatidylglycerophosphatase and protein-tyrosine phosphatase 1 (Ptpmt1, Q9D622); Glycerol-3-phosphate acyltransferase; Cardiolipin synthase

Genes in the diagram
Gpam, Crls1

Metabolites
Coenzyme A; Cytidine monophosphate; Cytidine triphosphate; Dihydroxyacetone phosphate; Glycerol 3-phosphate; Hydrogen Ion; Isotridecanoyl-CoA; LysoPA(i-13:0/0:0); NAD; NADH; PG(16:0/16:0); Phosphate; Pyrophosphate; Stearoyl-CoA; Water

Reactions among these elements
1. Dihydroxyacetone phosphate + NADH => Glycerol 3-phosphate + NAD; enzyme: Glycerol-3-phosphate dehydrogenase [NAD(+)], cytoplasmic (Gpd1)
2. Isotridecanoyl-CoA + Glycerol 3-phosphate => Coenzyme A + LysoPA(i-13:0/0:0); enzyme: Glycerol-3-phosphate acyltransferase